EMBL GEMs unicellular cyanobacterium SU3: Vitamins and Cofactor Biosynthesis
Organism: unicellular cyanobacterium SU3
6 reactions and 4 genes.
The model file names no subsystems; reactions are grouped by the subsystem or pathway that their identifiers have in BiGG, VMH, KEGG or MetaCyc, so a group may be only a fragment of its pathway.

1. Oxygen Independent coproporphyrinogen-III oxidase
   2 S-Adenosyl-L-methionine + Coproporphyrinogen III + 2 NADPH + 2 Ferredoxin (oxidized form 4:2) → 2 CO2 + 2 5'-Deoxyadenosine + 2 H+ + 2 L-Methionine + 2 NADP+ + Protoporphyrinogen IX + 2 Ferredoxin (reduced form 4:2)  (cytosol)
   Genes: WP_087592558.1

2. Hydroxymethylpyrimidine kinase (CTP)
   4-Amino-5-hydroxymethyl-2-methylpyrimidine + CTP → 4-Amino-2-methyl-5-phosphomethylpyrimidine + CDP + H+  (cytosol)
   Genes: WP_087589175.1

3. Hydroxymethylpyrimidine kinase (UTP)
   4-Amino-5-hydroxymethyl-2-methylpyrimidine + UTP → 4-Amino-2-methyl-5-phosphomethylpyrimidine + H+ + UDP  (cytosol)
   Genes: WP_087589175.1

4. Hydroxymethylpyrimidine kinase (GTP)
   4-Amino-5-hydroxymethyl-2-methylpyrimidine + GTP → 4-Amino-2-methyl-5-phosphomethylpyrimidine + GDP + H+  (cytosol)
   Genes: WP_087589175.1

5. 5,10-methylenetetrahydrofolate reductase (FADH2), EC 1.7.99.5
   FADH2 + H+ + 5,10-Methylenetetrahydrofolate → 5-Methyltetrahydrofolate + FAD  (cytosol)
   Genes: WP_087589933.1

6. Phosphopantothenate-cysteine ligase, EC 6.3.2.5
   D-4'-Phosphopantothenate + CTP + L-Cysteine → N-((R)-4-Phosphopantothenoyl)-L-cysteine + CDP + H+ + Phosphate  (cytosol)
   Genes: WP_087590561.1